# Biosynthesis of various plant secondary metabolites - Methanocaldococcus lauensis SG7
KEGG pathway mesg00999
Organism: Methanocaldococcus lauensis SG7 (Prokaryotes > Archaea > Methanobacteriota > Methanocaldococcus)
Projected from a reference pathway through KEGG orthologs, so not all of it need apply to this organism.
Class: Metabolism > Biosynthesis of other secondary metabolites

[Reactions]
- L-Methionine => S-Adenosyl-L-methionine. Orthophosphate + Diphosphate + S-Adenosyl-L-methionine <=> ATP + L-Methionine + H2O (R00177, EC 2.5.1.6). Catalysed by S-adenosylmethionine synthetase: mat (MLAUSG7_0066).
- 3-Dehydroshikimate => 3,5-Dehydroshikimate. 3-Dehydroshikimate + NADP+ <=> 3,5-Dehydroshikimate + NADPH + H+ (R12885, EC 1.1.1.25). Catalysed by shikimate dehydrogenase: aroE (MLAUSG7_1510).
